SRR9206348.asm1 (Gibbons-Lab/2021_microbiome_course_data): Pentose and glucuronate interconversions
Organism: an organism or community that the file does not name
4 reactions and 2 genes.
The model file names no subsystems; reactions are grouped by the subsystem or pathway that their identifiers have in BiGG, VMH, KEGG or MetaCyc, so a group may be only a fragment of its pathway.

reaction | equation | compartment | EC | gene rule | PMID
Alpha-N-arabinofuranosidase | Alpha-L-Arabinan (3 subunits) + 2 H2O => 3 L-Arabinose | extracellular space | - | k141_50_21 | -
D-arabinitol transport in via proton symporter | D-Arabitol [extracellular space] + H+ [extracellular space] => D-Arabitol [cytosol] + H+ [cytosol] | several | - | k141_53_204 | -
D-arabitol dehydrogenase | D-Arabitol + NAD+ <=> H+ + NADH + D-Xylulose | cytosol | 1.1.1.11 | - | -
D-ribulokinase (D-ribulose) | ATP + D-Ribulose => ADP + H+ + D-Ribulose 5-phosphate | cytosol | 2.7.1.16, 2.7.1.47 | - | -

Genes: k141_50_21, k141_53_204